TBE6-bin-10_model_KBase_model (celawson87/reverseEcology): Geraniol degradation
Organism: an organism or community that the file does not name
3 reactions and 1 gene.
The model file names no subsystems; reactions are grouped by the subsystem or pathway that their identifiers have in BiGG, VMH, KEGG or MetaCyc, so a group may be only a fragment of its pathway.

1. rxn07875 (rxn07875_c0), EC 1.2.1.-, 1.2.1.86
   H2O + NAD + Geranial <=> NADH + 2 H+ + Geranic acid  (cytosol_0)
   Genes: TBE6-bin-10.genome.CDS.5709

2. rxn07876 (rxn07876_c0), EC 1.2.1.-
   H2O + NAD + (R)-(+)-Citronellal <=> NADH + 2 H+ + Citronellate  (cytosol_0)
   Genes: TBE6-bin-10.genome.CDS.5709

3. rxn07885 (rxn07885_c0), EC 1.2.1.-
   H2O + NAD + (S)-(-)-Citronellal <=> NADH + 2 H+ + Citronellate  (cytosol_0)
   Genes: TBE6-bin-10.genome.CDS.5709